TCA cycle I (prokaryotic) in an organism or community that the file does not name
Subsystem of CG (cumbof/muODE), a genome-scale metabolic model of an organism or community that the file does not name. It holds 16 reactions and 14 genes.

1. (S)-malate hydro-lyase (fumarate-forming), EC 4.2.1.2
   L-Malate ⇌ H2O + Fumarate  (cytosol)
   Genes: CP102272_1_45 or CP102272_1_5438

2. citrate hydroxymutase, EC 4.2.1.3
   Citrate ⇌ Isocitrate  (cytosol)
   Genes: CP102272_1_3347 or CP102272_1_3393 or CP102272_1_5469 or CP102272_1_5482 or CP102272_1_5483 or CP102272_1_605

3. Isocitrate:NADP+ oxidoreductase (decarboxylating), EC 1.1.1.42
   NADP + Isocitrate → CO2 + NADPH + 2-Oxoglutarate  (cytosol)
   Genes: CP102272_1_3346 or CP102272_1_3571

4. 2-Oxoglutarate dehydrogenase complex, EC 1.8.1.4
   NAD + 2-Oxoglutarate + CoA → CO2 + NADH + Succinyl-CoA  (cytosol)
   Genes: CP102272_1_123 or CP102272_1_2258 or CP102272_1_4683 or CP102272_1_58

5. Isocitrate:NADP+ oxidoreductase (decarboxylating), EC 1.1.1.42
   NADP + Isocitrate ⇌ H+ + NADPH + Oxalosuccinate  (cytosol)
   Genes: CP102272_1_3346 or CP102272_1_3571

6. oxalosuccinate carboxy-lyase (2-oxoglutarate-forming), EC 1.1.1.42
   H+ + Oxalosuccinate → CO2 + 2-Oxoglutarate  (cytosol)
   Genes: CP102272_1_3346 or CP102272_1_3571

7. Isocitrate:NADP+ oxidoreductase, EC 1.1.1.42
   NADP + D-threo-Isocitric acid ⇌ H+ + NADPH + Oxalosuccinate  (cytosol)
   Genes: CP102272_1_3346 or CP102272_1_3571

8. Isocitrate:NADP+ oxidoreductase, EC 1.1.1.42
   NADP + D-erythro-Isocitric acid ⇌ H+ + NADPH + Oxalosuccinate  (cytosol)
   Genes: CP102272_1_3346 or CP102272_1_3571

9. isocitrate hydro-lyase (cis-aconitate-forming), EC 4.2.1.3
   Isocitrate ⇌ H2O + cis-Aconitate  (cytosol)
   Genes: CP102272_1_3347 or CP102272_1_3393 or CP102272_1_5469 or CP102272_1_5482 or CP102272_1_5483 or CP102272_1_605

10. citrate hydro-lyase (cis-aconitate-forming), EC 4.2.1.3
   Citrate ⇌ H2O + cis-Aconitate  (cytosol)
   Genes: CP102272_1_3347 or CP102272_1_3393 or CP102272_1_5469 or CP102272_1_5482 or CP102272_1_5483 or CP102272_1_605

11. isocitrate hydro-lyase (cis-aconitate-forming), EC 4.2.1.3
   D-threo-Isocitric acid ⇌ H2O + cis-Aconitate  (cytosol)
   Genes: CP102272_1_3347 or CP102272_1_3393 or CP102272_1_5469 or CP102272_1_5482 or CP102272_1_5483 or CP102272_1_605

12. isocitrate hydro-lyase (cis-aconitate-forming), EC 4.2.1.3
   D-erythro-Isocitric acid ⇌ H2O + cis-Aconitate  (cytosol)
   Genes: CP102272_1_3347 or CP102272_1_3393 or CP102272_1_5469 or CP102272_1_5482 or CP102272_1_5483 or CP102272_1_605

13. citrate hydroxymutase, EC 4.2.1.3
   Citrate ⇌ D-threo-Isocitric acid  (cytosol)
   Genes: CP102272_1_3347 or CP102272_1_3393 or CP102272_1_5469 or CP102272_1_5482 or CP102272_1_5483 or CP102272_1_605

14. Isocitrate:NADP+ oxidoreductase (decarboxylating), EC 1.1.1.42
   NADP + D-threo-Isocitric acid → CO2 + NADPH + 2-Oxoglutarate  (cytosol)
   Genes: CP102272_1_3346 or CP102272_1_3571

15. citrate hydroxymutase, EC 4.2.1.3
   Citrate ⇌ D-erythro-Isocitric acid  (cytosol)
   Genes: CP102272_1_3347 or CP102272_1_3393 or CP102272_1_5469 or CP102272_1_5482 or CP102272_1_5483 or CP102272_1_605

16. Isocitrate:NADP+ oxidoreductase (decarboxylating), EC 1.1.1.42
   NADP + D-erythro-Isocitric acid → CO2 + NADPH + 2-Oxoglutarate  (cytosol)
   Genes: CP102272_1_3346 or CP102272_1_3571

Genes: CP102272_1_3346, CP102272_1_3571, CP102272_1_45, CP102272_1_5438, CP102272_1_3347, CP102272_1_3393, CP102272_1_5469, CP102272_1_5482, CP102272_1_5483, CP102272_1_605, CP102272_1_123, CP102272_1_2258, CP102272_1_4683, CP102272_1_58